Lactobacillus reuteri strain 601f (Tjmoutinho/Lactobacillus): Drug metabolism - cytochrome P450
Organism: Limosilactobacillus reuteri
3 reactions and 4 genes.
The model file names no subsystems; reactions are grouped by the subsystem or pathway that their identifiers have in BiGG, VMH, KEGG or MetaCyc, so a group may be only a fragment of its pathway.

1. 4-hydroxy-5-phenyltetrahydro-1,3-oxazin-2-one:NAD+ oxidoreductase, EC 1.1.1.1
   NAD + 4-Hydroxy-5-phenyltetrahydro-1,3-oxazin-2-one ⇌ NADH + H+ + 5-Phenyl-1,3-oxazinane-2,4-dione  (cytosol)
   Genes: 1598_._322_._peg_._1231 or 1598_._322_._peg_._1651 or 1598_._322_._peg_._645 or 1598_._322_._peg_._669

2. alcophosphamide:NAD+ oxidoreductase, EC 1.1.1.1
   NADH + H+ + Aldophosphamide ⇌ NAD + Alcophosphamide  (cytosol)
   Genes: 1598_._322_._peg_._1231 or 1598_._322_._peg_._1651 or 1598_._322_._peg_._645 or 1598_._322_._peg_._669

3. 2-phenyl-1,3-propanediol monocarbamate:NAD+ oxidoreductase, EC 1.1.1.1
   NAD + 2-Phenyl-1,3-propanediol monocarbamate ⇌ NADH + H+ + 3-Carbamoyl-2-phenylpropionaldehyde  (cytosol)
   Genes: 1598_._322_._peg_._1231 or 1598_._322_._peg_._1651 or 1598_._322_._peg_._645 or 1598_._322_._peg_._669

Genes: 1598_._322_._peg_._1231, 1598_._322_._peg_._1651, 1598_._322_._peg_._645, 1598_._322_._peg_._669